# Biosynthesis of secondary metabolites - Agrobacterium vitis VAR03-1 (part 2 of 3)
KEGG pathway avf01110
Organism: Agrobacterium vitis VAR03-1 (Prokaryotes > Bacteria > Alphaproteobacteria > Agrobacterium)
Projected from a reference pathway through KEGG orthologs, so not all of it need apply to this organism.
Only part of this genome's gene assignments is listed here.

Ubiquinone biosynthesis, prokaryotes, chorismate (+ polyprenyl-PP) => ubiquinol (module M00117, partly present)
6. 2-Polyprenyl-6-methoxyphenol <=> 2-Methoxy-6-all-trans-polyprenyl-1,4-benzoquinol. 2-Polyprenyl-6-methoxyphenol + Oxygen <=> 2-Methoxy-6-all-trans-polyprenyl-1,4-benzoquinol + H2O (R12658, EC 1.14.13.-). Catalysed by 2-octaprenyl-6-methoxyphenol hydroxylase: ubiH (RvVAR031_19170).
7. 2-Methoxy-6-all-trans-polyprenyl-1,4-benzoquinol <=> 5-Methoxy-2-methyl-3-(all-trans-polyprenyl)benzene-1,4-diol. S-Adenosyl-L-methionine + 2-Methoxy-6-all-trans-polyprenyl-1,4-benzoquinol <=> S-Adenosyl-L-homocysteine + 5-Methoxy-2-methyl-3-(all-trans-polyprenyl)benzene-1,4-diol (R09737, EC 2.1.1.201). Catalysed by demethylmenaquinone methyltransferase / 2-methoxy-6-polyprenyl-1,4-benzoquinol methylase: ubiE (RvVAR031_06870).
8. 5-Methoxy-2-methyl-3-(all-trans-polyprenyl)benzene-1,4-diol <=> 3-Demethylubiquinol. Reaction R12067.
9. 3-Demethylubiquinol <=> Ubiquinol. S-Adenosyl-L-methionine + 3-Demethylubiquinol <=> S-Adenosyl-L-homocysteine + Ubiquinol (R12657, EC 2.1.1.64). Catalysed by 2-polyprenyl-6-hydroxyphenyl methylase / 3-demethylubiquinone-9 3-methyltransferase: ubiG.

Ornithine-ammonia cycle (module M00978, partly present)
1. Ammonia <=> L-Glutamine. ATP + L-Glutamate + Ammonia <=> ADP + Orthophosphate + L-Glutamine (R00253, EC 6.3.1.2). Catalysed by glutamine synthetase: glnA_1 (RvVAR031_09590), glnA_2 (RvVAR031_13850), glnA3 (RvVAR031_20610), glnA_3 (RvVAR031_26930), RvVAR031_33370.
2. L-Glutamine <=> Carbamoyl phosphate. 2 ATP + L-Glutamine + HCO3- + H2O <=> 2 ADP + Orthophosphate + L-Glutamate + Carbamoyl phosphate (R00575, EC 6.3.5.5). Catalysed by carbamoyl-phosphate synthase large subunit: carB (RvVAR031_25250); carbamoyl-phosphate synthase small subunit: carA (RvVAR031_25180).
3. Carbamoyl phosphate <=> L-Citrulline. Carbamoyl phosphate + L-Ornithine <=> Orthophosphate + L-Citrulline (R01398, EC 2.1.3.3). Catalysed by ornithine carbamoyltransferase: arcB (RvVAR031_07610).
4. L-Citrulline <=> N-(L-Arginino)succinate. ATP + L-Citrulline + L-Aspartate <=> AMP + Diphosphate + N-(L-Arginino)succinate (R01954, EC 6.3.4.5). Catalysed by argininosuccinate synthase: argG (RvVAR031_01850), argG (RvVAR031_pl04630).
5. N-(L-Arginino)succinate <=> L-Arginine. N-(L-Arginino)succinate <=> Fumarate + L-Arginine (R01086, EC 4.3.2.1). Catalysed by argininosuccinate lyase: argH1 (RvVAR031_00650).
6. L-Arginine <=> CO2 + Ammonia. Reaction R13308.

Pantothenate biosynthesis, valine/L-aspartate => pantothenate (module M00119, partly present)
1. L-Valine <=> 3-Methyl-2-oxobutanoic acid. Reaction R01214 (ilvE, RvVAR031_13760), as in step 5 of module M00019.
2. 3-Methyl-2-oxobutanoic acid <=> 2-Dehydropantoate. 5,10-Methylenetetrahydrofolate + 3-Methyl-2-oxobutanoic acid + H2O <=> Tetrahydrofolate + 2-Dehydropantoate (R01226, EC 2.1.2.11). Catalysed by 3-methyl-2-oxobutanoate hydroxymethyltransferase: panB (RvVAR031_23830).
3. 2-Dehydropantoate <=> (R)-Pantoate. Reaction R02472.
4. New starting compound: L-Aspartate <=> beta-Alanine. Reaction R00489.
5. (R)-Pantoate + beta-Alanine <=> Pantothenate. ATP + (R)-Pantoate + beta-Alanine <=> AMP + Diphosphate + Pantothenate (R02473, EC 6.3.2.1). Catalysed by pantoate--beta-alanine ligase: panC (RvVAR031_23820).

C10-C20 isoprenoid biosynthesis, bacteria (module M00364, partly present)
1. Dimethylallyl diphosphate + Isopentenyl diphosphate <=> Geranyl diphosphate. Dimethylallyl diphosphate + Isopentenyl diphosphate <=> Diphosphate + Geranyl diphosphate (R01658, EC 2.5.1.1). Catalysed by farnesyl diphosphate synthase: RvVAR031_03280.
2. Geranyl diphosphate + Isopentenyl diphosphate <=> trans,trans-Farnesyl diphosphate. Geranyl diphosphate + Isopentenyl diphosphate <=> Diphosphate + trans,trans-Farnesyl diphosphate (R02003, EC 2.5.1.10). Catalysed by farnesyl diphosphate synthase: RvVAR031_03280.
3. trans,trans-Farnesyl diphosphate + Isopentenyl diphosphate <=> Geranylgeranyl diphosphate. Reaction R02061.

Aerobactin biosynthesis, lysine => aerobactin (module M00918, partly present)
1. L-Lysine <=> N6-Hydroxy-L-lysine. L-Lysine + Oxygen + NADPH + H+ <=> N6-Hydroxy-L-lysine + NADP+ + H2O (R00448, EC 1.14.13.59). Catalysed by lysine N6-hydroxylase: RvVAR031_33170.
2. N6-Hydroxy-L-lysine <=> N6-Acetyl-N6-hydroxy-L-lysine. Acetyl-CoA + N6-Hydroxy-L-lysine <=> CoA + N6-Acetyl-N6-hydroxy-L-lysine (R03168, EC 2.3.1.102). Catalysed by acetyl CoA:N6-hydroxylysine acetyl transferase: RvVAR031_33150.
3. N6-Acetyl-N6-hydroxy-L-lysine + Citrate <=> N2-Citryl-N6-acetyl-N6-hydroxy-L-lysine. Reaction R10090.
4. N2-Citryl-N6-acetyl-N6-hydroxy-L-lysine <=> Aerobactin. Reaction R10091.

Further reactions
* Geranylgeranyl diphosphate <=> Prephytoene diphosphate. 2 Geranylgeranyl diphosphate <=> Diphosphate + Prephytoene diphosphate (R02065, EC 2.5.1.32). Catalysed by 15-cis-phytoene synthase: crtB (RvVAR031_22480).
* Prephytoene diphosphate <=> 15-cis-Phytoene. Prephytoene diphosphate <=> Diphosphate + 15-cis-Phytoene (R04218, EC 2.5.1.32). Catalysed by 15-cis-phytoene synthase: crtB.
* Acetyl-CoA <=> Acetoacetyl-CoA. 2 Acetyl-CoA <=> CoA + Acetoacetyl-CoA (R00238, EC 2.3.1.9). Catalysed by acetyl-CoA C-acetyltransferase: phbA (RvVAR031_03330), RvVAR031_08450, RvVAR031_pl02940.
* trans-Anhydromevalonate 5-phosphate <=> Isopentenyl phosphate. trans-Anhydromevalonate 5-phosphate <=> Isopentenyl phosphate + CO2 (R12895, EC 4.1.1.126). Catalysed by flavin prenyltransferase: ubiX.
* (5S,6S)-6-Amino-5-hydroxycyclohexa-1,3-diene-1-carboxylate <=> (1R,6S)-6-Amino-5-oxocyclohex-2-ene-1-carboxylate (R09707, EC 5.3.3.17). Catalysed by trans-2,3-dihydro-3-hydroxyanthranilate isomerase: RvVAR031_23300, RvVAR031_29760.
* 2-Phosphoglycolate <=> Glycolate. 2-Phosphoglycolate + H2O <=> Glycolate + Orthophosphate (R01334, EC 3.1.3.18). Catalysed by phosphoglycolate phosphatase: RvVAR031_10080, RvVAR031_18560, RvVAR031_20940.
* Glycolate + Oxygen <=> Glyoxylate + Hydrogen peroxide (R00475, EC 1.1.3.15). Catalysed by glycolate dehydrogenase FAD-linked subunit: glcD (RvVAR031_33620); glycolate dehydrogenase FAD-binding subunit: glcE (RvVAR031_33630); glycolate dehydrogenase iron-sulfur subunit: glcF (RvVAR031_33640).
* Hydrogen peroxide <=> Oxygen. 2 Hydrogen peroxide <=> Oxygen + 2 H2O (R00009, EC 1.11.1.6). Catalysed by catalase: catE (RvVAR031_40270).
* Glycine <=> L-Serine. 5,10-Methylenetetrahydrofolate + Glycine + H2O <=> Tetrahydrofolate + L-Serine (R00945, EC 2.1.2.1). Catalysed by glycine hydroxymethyltransferase: glyA1 (RvVAR031_15370), RvVAR031_27090.
* Hydroxypyruvate <=> D-Glycerate. D-Glycerate + NAD+ <=> Hydroxypyruvate + NADH + H+ (R01388, EC 1.1.1.26, 1.1.1.81). Catalysed by glyoxylate reductase: RvVAR031_06250; glyoxylate/hydroxypyruvate reductase: RvVAR031_05750, RvVAR031_34170.
* Hydroxypyruvate <=> D-Glycerate. D-Glycerate + NADP+ <=> Hydroxypyruvate + NADPH + H+ (R01392, EC 1.1.1.79, 1.1.1.81). Catalysed by glyoxylate/hydroxypyruvate reductase: RvVAR031_05750, RvVAR031_34170.
* Glycine <=> Ammonia. Glycine + Tetrahydrofolate + NAD+ <=> 5,10-Methylenetetrahydrofolate + Ammonia + CO2 + NADH + H+ (R01221, EC 1.4.1.27). Catalysed by glycine cleavage system P protein (glycine dehydrogenase): gcvP (RvVAR031_21020); dihydrolipoyl dehydrogenase: lpdA1_1 (RvVAR031_01480), lpdA1_2 (RvVAR031_18820); glycine cleavage system T protein (aminomethyltransferase): gcvT_2 (RvVAR031_21000); glycine cleavage system H protein: gcvH (RvVAR031_21010).
* alpha-D-Sedoheptulopyranose 7-phosphate <=> 2-epi-5-epi-Valiolone. alpha-D-Sedoheptulopyranose 7-phosphate <=> 2-epi-5-epi-Valiolone + Orthophosphate (R10937, EC 4.2.3.152). Catalysed by 2-epi-5-epi-valiolone synthase: aroB (RvVAR031_pl04730).
* 2-epi-5-epi-Valiolone 7-phosphate <=> 5-epi-Valiolone 7-phosphate (R11081, EC 5.1.3.35). Catalysed by 2-epi-5-epi-valiolone 7-phosphate 2-epimerase: RvVAR031_pl04700.
* Demethylmenaquinol <=> Menaquinol. Demethylmenaquinol + S-Adenosyl-L-methionine <=> Menaquinol + S-Adenosyl-L-homocysteine (R09736, EC 2.1.1.163). Catalysed by demethylmenaquinone methyltransferase / 2-methoxy-6-polyprenyl-1,4-benzoquinol methylase: ubiE.
* D-Mannose 6-phosphate <=> D-Mannose 1-phosphate (R01818, EC 5.4.2.8). Catalysed by phosphomannomutase: noeK (RvVAR031_04790).
* D-Mannose 1-phosphate <=> GDP-mannose. GTP + D-Mannose 1-phosphate <=> Diphosphate + GDP-mannose (R00885, EC 2.7.7.13). Catalysed by mannose-1-phosphate guanylyltransferase: noeJ (RvVAR031_30420).
* L-Galactose <=> L-Galactono-1,4-lactone. L-Galactose + NAD+ <=> L-Galactono-1,4-lactone + NADH + H+ (R07675, EC 1.1.1.122). Catalysed by D-threo-aldose 1-dehydrogenase: RvVAR031_38380.
* Glycine <=> 5-Aminolevulinate. Succinyl-CoA + Glycine <=> 5-Aminolevulinate + CoA + CO2 (R00830, EC 2.3.1.37). Catalysed by 5-aminolevulinate synthase: hemA (RvVAR031_01220).
* Anthraniloyl-CoA <=> 2-Methylquinolin-4-ol. Anthraniloyl-CoA + 2 Malonyl-CoA <=> 2-Methylquinolin-4-ol + 3 CO2 + 3 CoA (R12049, EC 2.3.1.-). Catalysed by acyl carrier protein: RvVAR031_14760.
* Indoleglycerol phosphate <=> Indole. Indoleglycerol phosphate <=> Indole + D-Glyceraldehyde 3-phosphate (R02340, EC 4.2.1.20). Catalysed by tryptophan synthase alpha chain: trpA; tryptophan synthase beta chain: trpB.
* L-Methionine <=> S-Adenosyl-L-methionine. Orthophosphate + Diphosphate + S-Adenosyl-L-methionine <=> ATP + L-Methionine + H2O (R00177, EC 2.5.1.6). Catalysed by S-adenosylmethionine synthetase: RvVAR031_07300.
* L-Arogenate <=> L-Phenylalanine. L-Arogenate <=> L-Phenylalanine + H2O + CO2 (R00691, EC 4.2.1.51, 4.2.1.91). Catalysed by cyclohexadienyl dehydratase: pheC; prephenate dehydratase: pheA.
* 3-Dehydroshikimate <=> 3,4-Dihydroxybenzoate. 3-Dehydroshikimate <=> 3,4-Dihydroxybenzoate + H2O (R01627, EC 4.2.1.118). Catalysed by 3-dehydroshikimate dehydratase: RvVAR031_41290.
* L-Glutamate + L-Cysteine => gamma-L-Glutamyl-L-cysteine. ATP + L-Glutamate + L-Cysteine <=> ADP + Orthophosphate + gamma-L-Glutamyl-L-cysteine (R00894, EC 6.3.2.2). Catalysed by glutamate---cysteine ligase: gsh1 (RvVAR031_33570).
* trans,trans-Farnesyl diphosphate <=> di-trans,poly-cis-Undecaprenyl diphosphate. trans,trans-Farnesyl diphosphate + 8 Isopentenyl diphosphate <=> di-trans,poly-cis-Undecaprenyl diphosphate + 8 Diphosphate (R06447, EC 2.5.1.31). Catalysed by undecaprenyl diphosphate synthase: uppS (RvVAR031_21480).
* trans,trans-Farnesyl diphosphate <=> all-trans-Octaprenyl diphosphate. trans,trans-Farnesyl diphosphate + 5 Isopentenyl diphosphate <=> all-trans-Octaprenyl diphosphate + 5 Diphosphate (R09248, EC 2.5.1.90). Catalysed by octaprenyl-diphosphate synthase: ispB (RvVAR031_10390).
* Acyl-carrier protein + Malonyl-CoA <=> Malonyl-[acyl-carrier protein]. Malonyl-CoA + Acyl-carrier protein <=> CoA + Malonyl-[acyl-carrier protein] (R01626, EC 2.3.1.39). Catalysed by [acyl-carrier-protein] S-malonyltransferase: RvVAR031_14740.
* Acetyl-CoA <=> Malonyl-CoA. ATP + Acetyl-CoA + HCO3- <=> ADP + Orthophosphate + Malonyl-CoA (R00742, EC 6.4.1.2). Catalysed by acetyl-CoA carboxylase, biotin carboxylase subunit: accC (RvVAR031_16790), RvVAR031_34220; acetyl-CoA carboxylase carboxyl transferase subunit alpha: accA (RvVAR031_00980); acetyl-CoA carboxylase carboxyl transferase subunit beta: accD (RvVAR031_03980); acetyl-CoA carboxylase biotin carboxyl carrier protein: RvVAR031_34210; acetyl-CoA/propionyl-CoA/long-chain acyl-CoA carboxylase, biotin carboxylase, biotin carboxyl carrier protein: RvVAR031_34070.
* Acetaldehyde <=> Acetate. Acetaldehyde + NAD+ + H2O <=> Acetate + NADH + H+ (R00710, EC 1.2.1.3). Catalysed by aldehyde dehydrogenase (NAD+): RvVAR031_28470, RvVAR031_43060.
* Acetate <=> Acetyl-CoA. ATP + Acetate + CoA <=> AMP + Diphosphate + Acetyl-CoA (R00235, EC 6.2.1.1). Catalysed by acetyl-CoA synthetase: RvVAR031_00480, acsA (RvVAR031_03640).
* cis-beta-D-Glucosyl-2-hydroxycinnamate <=> cis-2-Hydroxycinnamate. cis-beta-D-Glucosyl-2-hydroxycinnamate + H2O <=> cis-2-Hydroxycinnamate + D-Glucose (R04998, EC 3.2.1.21). Catalysed by beta-glucosidase: RvVAR031_04660, RvVAR031_36940; beta-glucosidase: bgl (RvVAR031_30990), RvVAR031_38000.
* Acetaldehyde <=> Acetate. Acetaldehyde + NADP+ + H2O <=> Acetate + NADPH + H+ (R00711, EC 1.2.1.-). Catalysed by aldehyde dehydrogenase: RvVAR031_25680.
* Malonyl-CoA <=> Dodecanoyl-[acyl-carrier protein]. Malonyl-CoA + Acetyl-CoA <=> Dodecanoyl-[acyl-carrier protein] (R11671). Catalysed by 3-oxoacyl-[acyl-carrier protein] reductase: RvVAR031_13740, fabG_2 (RvVAR031_14750), RvVAR031_20230, RvVAR031_34290, RvVAR031_34300, RvVAR031_40110; enoyl-[acyl-carrier protein] reductase I: RvVAR031_05230, RvVAR031_11040; [acyl-carrier-protein] S-malonyltransferase: RvVAR031_14740.
* L-Aspartate <=> Oxaloacetate. L-Aspartate + 2-Oxoglutarate <=> Oxaloacetate + L-Glutamate (R00355, EC 2.6.1.1). Catalysed by aspartate aminotransferase: aatA, RvVAR031_pl04340.
* Oxaloacetate <=> Phosphoenolpyruvate. ATP + Oxaloacetate <=> ADP + Phosphoenolpyruvate + CO2 (R00341, EC 4.1.1.49). Catalysed by phosphoenolpyruvate carboxykinase (ATP): pckA (RvVAR031_04140).
* Pyruvate <=> Phosphoenolpyruvate. ATP + Pyruvate <=> ADP + Phosphoenolpyruvate (R00200, EC 2.7.1.40). Catalysed by pyruvate kinase: RvVAR031_00200, RvVAR031_29990, RvVAR031_pl06550.
* Pyruvate <=> Acetyl-CoA. Pyruvate + CoA + NAD+ <=> Acetyl-CoA + CO2 + NADH + H+ (R00209, EC 1.2.1.104). Catalysed by pyruvate dehydrogenase E1 component subunit alpha: pdhA (RvVAR031_18770); pyruvate dehydrogenase E1 component subunit beta: RvVAR031_18780; dihydrolipoyl dehydrogenase: lpdA1_1, lpdA1_2; pyruvate dehydrogenase E2 component (dihydrolipoyllysine-residue acetyltransferase): RvVAR031_18790.
* 4-Coumarate <=> 4-Hydroxystyrene. 4-Coumarate <=> 4-Hydroxystyrene + CO2 (R02952, EC 4.1.1.102). Catalysed by flavin prenyltransferase: ubiX.
* Feruloyl-CoA <=> 4-Hydroxy-3-methoxyphenyl-beta-hydroxypropanoyl-CoA. Feruloyl-CoA + H2O <=> 4-Hydroxy-3-methoxyphenyl-beta-hydroxypropanoyl-CoA (R05772, EC 4.1.2.61). Catalysed by feruloyl-CoA hydratase/lyase: RvVAR031_16150.
* 4-Hydroxy-3-methoxyphenyl-beta-hydroxypropanoyl-CoA <=> 4-Hydroxy-3-methoxy-benzaldehyde. 4-Hydroxy-3-methoxyphenyl-beta-hydroxypropanoyl-CoA <=> 4-Hydroxy-3-methoxy-benzaldehyde + Acetyl-CoA (R05773, EC 4.1.2.61). Catalysed by feruloyl-CoA hydratase/lyase: RvVAR031_16150.
* Sinapyl alcohol <=> Syringyl lignin (R03919, EC 1.11.1.21). Catalysed by catalase-peroxidase: katG (RvVAR031_38830).
* Dopamine <=> 3,4-Dihydroxyphenylacetaldehyde. Dopamine + H2O + Oxygen <=> 3,4-Dihydroxyphenylacetaldehyde + Ammonia + Hydrogen peroxide (R04300, EC 1.4.3.4). Catalysed by monoamine oxidase: RvVAR031_24010.
* L-Tyrosine <=> 3,4-Dihydroxy-L-phenylalanine. L-Tyrosine + Oxygen <=> 3,4-Dihydroxy-L-phenylalanine + H2O (R00731, EC 1.14.18.1). Catalysed by tyrosinase: RvVAR031_20190.
* L-Tyrosine <=> 3-(4-Hydroxyphenyl)pyruvate. L-Tyrosine + 2-Oxoglutarate <=> 3-(4-Hydroxyphenyl)pyruvate + L-Glutamate (R00734, EC 2.6.1.1, 2.6.1.57, 2.6.1.9). Catalysed by aspartate aminotransferase: aatA, RvVAR031_pl04340; histidinol-phosphate aminotransferase: hisC_1, hisC_2, hisC2; aromatic-amino-acid transaminase: RvVAR031_pl05130.
* Tyramine <=> Dopamine. Tyramine + Oxygen + NADH + H+ <=> Dopamine + NAD+ + H2O (R02383, EC 1.14.18.1). Catalysed by tyrosinase: RvVAR031_20190.
* Coniferyl alcohol <=> Guaiacyl lignin (R02596, EC 1.11.1.21). Catalysed by catalase-peroxidase: katG.
* 4-Coumaryl alcohol <=> p-Hydroxyphenyl lignin (R04007, EC 1.11.1.21). Catalysed by catalase-peroxidase: katG.
* Dimethylallyl diphosphate <=> tRNA containing 6-isopentenyladenosine. Dimethylallyl diphosphate + tRNA adenine <=> Diphosphate + tRNA containing 6-isopentenyladenosine (R01122, EC 2.5.1.75). Catalysed by tRNA dimethylallyltransferase: miaA (RvVAR031_23560).
* Dimethylallyl diphosphate <=> 1-Hydroxy-2-methyl-2-butenyl 4-diphosphate. Dimethylallyl diphosphate + 2 Oxidized ferredoxin + H2O <=> 1-Hydroxy-2-methyl-2-butenyl 4-diphosphate + 2 Reduced ferredoxin + 2 H+ (R08210, EC 1.17.7.4). Catalysed by 4-hydroxy-3-methylbut-2-en-1-yl diphosphate reductase: ispH.
* Menaquinone <=> Menaquinol. Menaquinone + H+ + NADH <=> Menaquinol + NAD+ (R02964, EC 1.6.5.2). Catalysed by NAD(P)H dehydrogenase (quinone): RvVAR031_22220, RvVAR031_pl06020; NAD(P)H dehydrogenase (quinone): RvVAR031_23460.
* 2,3-Dihydroxybenzoate <=> Enterochelin. 6 ATP + 3 2,3-Dihydroxybenzoate + 3 L-Serine <=> Enterochelin + 6 AMP + 6 Diphosphate (R07644, EC 6.3.2.14). Catalysed by enterobactin synthetase component D / holo-[acyl-carrier protein] synthase: RvVAR031_33830; L-serine---[L-seryl-carrier protein] ligase: entF (RvVAR031_26920).
* Phylloquinol <=> Phylloquinone. Phylloquinone + NADH + H+ <=> Phylloquinol + NAD+ (R03816, EC 1.6.5.2). Catalysed by NAD(P)H dehydrogenase (quinone): RvVAR031_22220, RvVAR031_pl06020; NAD(P)H dehydrogenase (quinone): RvVAR031_23460.
* 2-Oxoglutarate <=> Succinyl-CoA. 2-Oxoglutarate + CoA + NAD+ <=> Succinyl-CoA + CO2 + NADH + H+ (R08549, EC 1.2.1.105). Catalysed by 2-oxoglutarate dehydrogenase E1 component: sucA (RvVAR031_01520); dihydrolipoyl dehydrogenase: lpdA1_1, lpdA1_2; 2-oxoglutarate dehydrogenase E2 component (dihydrolipoamide succinyltransferase): sucB (RvVAR031_01510).
* L-Glutamate <=> 2-Oxoglutarate. 2 L-Glutamate + NADP+ <=> L-Glutamine + 2-Oxoglutarate + NADPH + H+ (R00114, EC 1.4.1.13). Catalysed by glutamate synthase (NADPH) large chain: gltB (RvVAR031_30330); glutamate synthase (NADPH) small chain: gltD (RvVAR031_30290).
* L-Glutamate <=> L-Glutamyl 5-phosphate. ATP + L-Glutamate <=> ADP + L-Glutamyl 5-phosphate (R00239, EC 2.7.2.11). Catalysed by glutamate 5-kinase: proB (RvVAR031_02770).
* L-Glutamate <=> N-Acetyl-L-glutamate. Acetyl-CoA + L-Glutamate <=> CoA + N-Acetyl-L-glutamate (R00259, EC 2.3.1.1). Catalysed by glutamate N-acetyltransferase / amino-acid N-acetyltransferase: argJ (RvVAR031_00420).
* N-Acetyl-L-glutamate <=> N-Acetyl-L-glutamate 5-phosphate. ATP + N-Acetyl-L-glutamate <=> ADP + N-Acetyl-L-glutamate 5-phosphate (R02649, EC 2.7.2.8). Catalysed by acetylglutamate kinase: argB (RvVAR031_07490).
* L-Glutamate + L-Aspartate 4-semialdehyde <=> 2-Oxoglutarate + L-2,4-Diaminobutanoate (R06977, EC 2.6.1.76). Catalysed by diaminobutyrate-2-oxoglutarate transaminase: ectB (RvVAR031_pl04050).
* Uroporphyrinogen I <=> Coproporphyrinogen I. Uroporphyrinogen I <=> Coproporphyrinogen I + 4 CO2 (R04972, EC 4.1.1.37). Catalysed by uroporphyrinogen decarboxylase: hemE.
* Heme <=> Heme O. Heme + H2O + trans,trans-Farnesyl diphosphate <=> Heme O + Diphosphate (R07411, EC 2.5.1.141). Catalysed by heme o synthase: ctaB (RvVAR031_11200).
* Heme O <=> Heme A. Heme O + H2O + 2 Acceptor <=> Heme A + 2 Reduced acceptor (R07412, EC 1.17.99.9). Catalysed by heme a synthase: ctaA (RvVAR031_15890).
* Heme <=> Biliverdin-IX-delta. Heme + 3 Reduced acceptor + 3 Oxygen <=> Biliverdin-IX-delta + CO + Fe2+ + 3 Acceptor + 3 H2O (R11816, EC 1.14.99.58). Catalysed by heme oxygenase (biliverdin-IX-beta and delta-forming): RvVAR031_26460.
* 3-Phospho-D-glycerate <=> 3-Phospho-D-glyceroyl phosphate. ATP + 3-Phospho-D-glycerate <=> ADP + 3-Phospho-D-glyceroyl phosphate (R01512, EC 2.7.2.3). Catalysed by phosphoglycerate kinase: pgk (RvVAR031_29740).
* 3-Phospho-D-glycerate <=> 3-Phosphonooxypyruvate. 3-Phospho-D-glycerate + NAD+ <=> 3-Phosphonooxypyruvate + NADH + H+ (R01513, EC 1.1.1.95). Catalysed by D-3-phosphoglycerate dehydrogenase / 2-oxoglutarate reductase: serA (RvVAR031_29280), serA (RvVAR031_pl02550).
* L-Serine <=> Pyruvate. L-Serine <=> Pyruvate + Ammonia (R00220, EC 4.3.1.17, 4.3.1.19). Catalysed by L-serine dehydratase: RvVAR031_22160; threonine dehydratase: ilvA (RvVAR031_21250).
* L-Serine <=> O-Phospho-L-serine. O-Phospho-L-serine + H2O <=> L-Serine + Orthophosphate (R00582, EC 3.1.3.3). Catalysed by phosphoserine phosphatase: RvVAR031_23570; phosphoserine / homoserine phosphotransferase: thrH.
* O-Phospho-L-serine <=> 3-Phosphonooxypyruvate. O-Phospho-L-serine + 2-Oxoglutarate <=> 3-Phosphonooxypyruvate + L-Glutamate (R04173, EC 2.6.1.52). Catalysed by phosphoserine aminotransferase: serC (RvVAR031_29290).
* L-Serine <=> L-Cysteine. L-Serine + Hydrogen sulfide <=> L-Cysteine + H2O (R00891, EC 4.2.1.22). Catalysed by cystathionine beta-synthase: RvVAR031_pl03440.
* L-Serine <=> L-Cystathionine. L-Serine + L-Homocysteine <=> L-Cystathionine + H2O (R01290, EC 4.2.1.22). Catalysed by cystathionine beta-synthase: RvVAR031_pl03440.
* L-Cystathionine <=> L-Homocysteine. L-Cystathionine + H2O <=> L-Homocysteine + Ammonia + Pyruvate (R01286, EC 4.4.1.13). Catalysed by cysteine-S-conjugate beta-lyase: metC (RvVAR031_21700).
* L-Homocysteine <=> L-Methionine. 5-Methyltetrahydrofolate + L-Homocysteine <=> Tetrahydrofolate + L-Methionine (R00946, EC 2.1.1.13). Catalysed by 5-methyltetrahydrofolate--homocysteine methyltransferase: metH (RvVAR031_24740).
* 2-(2'-Methylthio)ethylmalic acid <=> 3-(2'-Methylthio)ethylmalic acid (R08620, EC 4.2.1.170). Catalysed by 3-isopropylmalate/(R)-2-methylmalate dehydratase large subunit: leuC.
* 2-Oxo-5-methylthiopentanoic acid <=> Homomethionine. 2-Oxo-5-methylthiopentanoic acid + L-Amino acid <=> Homomethionine + 2-Oxo acid (R08622, EC 2.6.1.-). Catalysed by branched-chain amino acid aminotransferase: ilvE, RvVAR031_13760.
* D-Glycerate <=> 2-Phospho-D-glycerate. D-Glycerate + ATP <=> 2-Phospho-D-glycerate + ADP (R08572, EC 2.7.1.165). Catalysed by glycerate 2-kinase: RvVAR031_07590, RvVAR031_pl06570.
* 2-Phospho-D-glycerate <=> Phosphoenolpyruvate. 2-Phospho-D-glycerate <=> Phosphoenolpyruvate + H2O (R00658, EC 4.2.1.11). Catalysed by enolase 1/2/3: eno (RvVAR031_18750).
* 2-Phospho-D-glycerate <=> 3-Phospho-D-glycerate (R01518, EC 5.4.2.11). Catalysed by 2,3-bisphosphoglycerate-dependent phosphoglycerate mutase: gpmA (RvVAR031_05650).
* Ammonia <=> L-Glutamine. L-Glutamine + H2O <=> L-Glutamate + Ammonia (R00256, EC 3.5.1.2, 6.3.5.5). Catalysed by glutaminase: glsA (RvVAR031_17850); carbamoyl-phosphate synthase large subunit: carB; carbamoyl-phosphate synthase small subunit: carA; phosphoribosylformylglycinamidine synthase subunit PurQ / glutaminase: purQ (RvVAR031_17650).
* L-Proline <=> (S)-1-Pyrroline-5-carboxylate. L-Proline + NAD+ <=> (S)-1-Pyrroline-5-carboxylate + NADH + H+ (R01248, EC 1.5.1.2). Catalysed by pyrroline-5-carboxylate reductase: proC (RvVAR031_25550).
* L-Proline <=> (S)-1-Pyrroline-5-carboxylate. L-Proline + NADP+ <=> (S)-1-Pyrroline-5-carboxylate + NADPH + H+ (R01251, EC 1.5.1.2). Catalysed by pyrroline-5-carboxylate reductase: proC.
* L-Proline <=> (S)-1-Pyrroline-5-carboxylate. L-Proline + Quinone <=> (S)-1-Pyrroline-5-carboxylate + Hydroquinone (R01253, EC 1.5.5.2). Catalysed by RHH-type transcriptional regulator, proline utilization regulon repressor / proline dehydrogenase / delta 1-pyrroline-5-carboxylate dehydrogenase: putA1 (RvVAR031_03170).
* ATP + Glycerol <=> ADP + sn-Glycerol 3-phosphate (R00847, EC 2.7.1.30). Catalysed by glycerol kinase: glpK (RvVAR031_26670).
* Links Glycerol and Glycerone. Glycerol + NAD+ <=> Glycerone + NADH + H+ (R01034, EC 1.1.1.6). Catalysed by glycerol dehydrogenase: gldA (RvVAR031_35440).
* Links D-Glyceraldehyde and D-Glycerate. D-Glyceraldehyde + NAD+ + H2O <=> D-Glycerate + NADH + H+ (R01752, EC 1.2.1.3). Catalysed by aldehyde dehydrogenase (NAD+): RvVAR031_28470, RvVAR031_43060.
* Phosphatidate <=> CDP-diacylglycerol. CDP-diacylglycerol + H2O <=> CMP + Phosphatidate (R01797, EC 3.6.1.26). Catalysed by CDP-diacylglycerol pyrophosphatase: cdh (RvVAR031_09880).
* CDP-diacylglycerol <=> Phosphatidylserine. CDP-diacylglycerol + L-Serine <=> CMP + Phosphatidylserine (R01800, EC 2.7.8.8). Catalysed by CDP-diacylglycerol---serine O-phosphatidyltransferase: pssA (RvVAR031_14320).
* Phosphatidylserine <=> Phosphatidylethanolamine. Phosphatidylserine <=> Phosphatidylethanolamine + CO2 (R02055, EC 4.1.1.65). Catalysed by phosphatidylserine decarboxylase: psd (RvVAR031_14330).
* Phosphatidate <=> CDP-diacylglycerol. CTP + Phosphatidate <=> Diphosphate + CDP-diacylglycerol (R01799, EC 2.7.7.41). Catalysed by phosphatidate cytidylyltransferase: cdsA (RvVAR031_21470).
* CDP-diacylglycerol <=> Phosphatidylcholine. CDP-diacylglycerol + Choline <=> CMP + Phosphatidylcholine (R05794, EC 2.7.8.24). Catalysed by phosphatidylcholine synthase: pcs (RvVAR031_19180).
* Phosphatidate <=> 1-Acyl-sn-glycerol 3-phosphate. Phosphatidate + CoA <=> 1-Acyl-sn-glycerol 3-phosphate + Acyl-CoA (R02241, EC 2.3.1.51). Catalysed by 1-acyl-sn-glycerol-3-phosphate acyltransferase: plsC (RvVAR031_00760).
* Phosphatidylcholine <=> 1,2-Diacyl-sn-glycerol. Phosphatidylcholine + H2O <=> 1,2-Diacyl-sn-glycerol + Choline phosphate (R01312, EC 3.1.4.3). Catalysed by phospholipase C: RvVAR031_30810.
* 1,2-Diacyl-sn-glycerol <=> Phosphatidate. ATP + 1,2-Diacyl-sn-glycerol <=> ADP + Phosphatidate (R02240, EC 2.7.1.107). Catalysed by diacylglycerol kinase (ATP): dgk (RvVAR031_18110).
* Phosphatidylethanolamine <=> 1,2-Diacyl-sn-glycerol. Phosphatidylethanolamine + H2O <=> 1,2-Diacyl-sn-glycerol + Ethanolamine phosphate (R02052, EC 3.1.4.3). Catalysed by phospholipase C: RvVAR031_30810.
* Phosphatidylethanolamine <=> Phosphatidyl-N-methylethanolamine. S-Adenosyl-L-methionine + Phosphatidylethanolamine <=> S-Adenosyl-L-homocysteine + Phosphatidyl-N-methylethanolamine (R02056, EC 2.1.1.17). Catalysed by phosphatidylethanolamine/phosphatidyl-N-methylethanolamine N-methyltransferase: RvVAR031_06550.
* Phosphatidyl-N-methylethanolamine <=> Phosphatidyl-N-dimethylethanolamine. S-Adenosyl-L-methionine + Phosphatidyl-N-methylethanolamine <=> S-Adenosyl-L-homocysteine + Phosphatidyl-N-dimethylethanolamine (R03424, EC 2.1.1.71). Catalysed by phosphatidylethanolamine/phosphatidyl-N-methylethanolamine N-methyltransferase: RvVAR031_06550.
* Phosphatidyl-N-dimethylethanolamine <=> Phosphatidylcholine. S-Adenosyl-L-methionine + Phosphatidyl-N-dimethylethanolamine <=> S-Adenosyl-L-homocysteine + Phosphatidylcholine (R01320, EC 2.1.1.71). Catalysed by phosphatidylethanolamine/phosphatidyl-N-methylethanolamine N-methyltransferase: RvVAR031_06550.
* ADP <=> ATP. ATP + NDP <=> ADP + Nucleoside triphosphate (R00331, EC 2.7.4.6). Catalysed by nucleoside-diphosphate kinase: ndk (RvVAR031_14940).
* L-Glutamate 5-semialdehyde <=> L-Glutamyl 5-phosphate. L-Glutamate 5-semialdehyde + Orthophosphate + NADP+ <=> L-Glutamyl 5-phosphate + NADPH + H+ (R03313, EC 1.2.1.41). Catalysed by glutamate-5-semialdehyde dehydrogenase: proA (RvVAR031_02760).
